One subsystem of Path2Models BMID000000141376, a genome-scale metabolic model of Phenylobacterium zucineum (strain HLK1): 30 reactions and 26 genes.
The model assigns no subsystems; reactions are grouped by the KEGG pathway of their KEGG reaction, so a group may be only a fragment of its pathway. Arrows are two-way because the pipeline did not curate directions.

1. 5-phosphoribosylamine:diphosphate phospho-alpha-D-ribosyltransferase (glutamate-amidating), EC 2.4.2.14
   H2O + L-glutamine zwitterion + 5-phosphoribosyl diphosphate <=> diphosphate(3-) + 5-phosphonato-D-ribosylaminium(1-) + L-glutamate  (intracellular)
   Genes: PHZ_c1539
   KEGG R01072

2. hydrogen-carbonate:L-glutamine amido-ligase (ADP-forming, carbamate-phosphorylating), EC 6.3.5.5
   H2O + 2 ATP + L-glutamine zwitterion + bicarbonate <=> 2 H(+) + carbamoyl phosphate(2-) + 2 ADP + L-glutamate + phosphate  (intracellular)
   Genes: PHZ_c2580 or PHZ_c2588
   KEGG R00575

3. carbamoyl-phosphate:L-aspartate carbamoyltransferase, EC 2.1.3.2
   H(+) + N-carbamoyl-L-aspartate(2-) + phosphate <=> carbamoyl phosphate(2-) + L-aspartate(1-)  (intracellular)
   Genes: PHZ_c1321
   KEGG R01397

4. IMP:L-aspartate ligase (GDP-forming), EC 6.3.4.4
   H(+) + IMP(2-) + L-aspartate(1-) + GTP <=> 2 H(+) + GDP(2-) + N(6)-(1,2-dicarboxylatoethyl)-AMP(4-) + phosphate  (intracellular)
   Genes: PHZ_c0407
   KEGG R01135

5. N6-(1,2-dicarboxyethyl)AMP AMP-lyase (fumarate-forming), EC 4.3.2.2
   AMP + fumarate(2-) <=> N(6)-(1,2-dicarboxylatoethyl)-AMP(4-)  (intracellular)
   Genes: PHZ_c1019
   KEGG R01083

6. L-aspartate:L-glutamine amido-ligase (AMP-forming), EC 6.3.5.4
   H2O + ATP + L-glutamine zwitterion + L-aspartate(1-) <=> H(+) + diphosphate(3-) + AMP + L-asparagine zwitterion + L-glutamate  (intracellular)
   Genes: PHZ_c0612 or PHZ_c0164 or PHZ_c0165
   KEGG R00578

7. L-aspartate:ammonia ligase (AMP-forming), EC 6.3.1.1, 6.3.5.4
   H(+) + diphosphate(3-) + AMP + L-asparagine zwitterion <=> NH4(+) + ATP + L-aspartate(1-)  (intracellular)
   Genes: PHZ_c0612
   KEGG R00483

8. aspartate racemase, EC 5.1.1.13
   D-aspartate(1-) <=> L-aspartate(1-)  (intracellular)
   Genes: PHZ_c1977 or PHZ_c2913
   KEGG R00491

9. L-Aspartic acid:oxygen oxidoreductase (deaminating), EC 1.4.3.15, 1.4.3.16, 1.4.3.2
   H2O + dioxygen + L-aspartate(1-) <=> NH4(+) + hydrogen peroxide + oxaloacetate  (intracellular)
   Genes: PHZ_c2608
   KEGG R00357

10. L-Alanine:NAD+ oxidoreductase (deaminating), EC 1.4.1.1
   H2O + L-alanine zwitterion + NAD(+) <=> H(+) + NADH(2-) + NH4(+) + pyruvate  (intracellular)
   Genes: PHZ_c0271
   KEGG R00396

11. Succinate-semialdehyde:NAD+ oxidoreductase, EC 1.2.1.16, 1.2.1.24
   2 H(+) + NADH(2-) + succinate(2-) <=> 4-oxobutanoate + H2O + NAD(+)  (intracellular)
   Genes: PHZ_c1634 or PHZ_c1999
   KEGG R00713

12. L-glutamate:NAD+ oxidoreductase (transaminating), EC 1.4.1.14
   H(+) + NADH(2-) + 2-oxoglutarate + L-glutamine zwitterion <=> NAD(+) + 2 L-glutamate  (intracellular)
   Genes: PHZ_c0164 or PHZ_c0165 or PHZ_c2292 or PHZ_c2434 or PHZ_c2888 or PHZ_c3498 or PHZ_c0612
   KEGG R00093

13. L-Aspartate:2-oxoglutarate aminotransferase, EC 2.6.1.1
   oxaloacetate + L-glutamate <=> 2-oxoglutarate + L-aspartate(1-)  (intracellular)
   Genes: PHZ_c2292
   KEGG R00355

14. L-Glutamate:NADP+ oxidoreductase (transaminating), EC 1.4.1.13
   H(+) + 2-oxoglutarate + L-glutamine zwitterion + NADPH <=> NADP(+) + 2 L-glutamate  (intracellular)
   Genes: PHZ_c0164 or PHZ_c0165 or PHZ_c2292 or PHZ_c2434 or PHZ_c2888 or PHZ_c3498 or PHZ_c0612
   KEGG R00114

15. L-glutamate:NAD+ oxidoreductase (deaminating), EC 1.4.1.2, 1.4.1.3, 1.4.1.4
   H2O + NAD(+) + L-glutamate <=> H(+) + NADH(2-) + NH4(+) + 2-oxoglutarate  (intracellular)
   Genes: PHZ_c3498 or PHZ_c2434 or PHZ_c2888 or PHZ_c0164 or PHZ_c0165 or PHZ_c2292
   KEGG R00243

16. L-Glutamate:NADP+ oxidoreductase (deaminating), EC 1.4.1.13, 1.4.1.2, 1.4.1.3, 1.4.1.4
   H2O + NADP(+) + L-glutamate <=> H(+) + NH4(+) + 2-oxoglutarate + NADPH  (intracellular)
   Genes: PHZ_c2434 or PHZ_c2888 or PHZ_c0164 or PHZ_c0165 or PHZ_c2292 or PHZ_c3498
   KEGG R00248

17. 4-aminobutanoate:2-oxoglutarate aminotransferase, EC 2.6.1.19
   4-oxobutanoate + L-glutamate <=> 4-aminobutanoate + 2-oxoglutarate  (intracellular)
   Genes: PHZ_c2000
   KEGG R01648

18. 4-aminobutyrate transaminase (pyruvate dependent), EC 2.6.1.-, 2.6.1.96
   4-oxobutanoate + L-alanine zwitterion <=> 4-aminobutanoate + pyruvate  (intracellular)
   Genes: PHZ_c2000
   KEGG R10178

19. L-Alanine:2-oxoglutarate aminotransferase, EC 2.6.1.2
   pyruvate + L-glutamate <=> 2-oxoglutarate + L-alanine zwitterion  (intracellular)
   Genes: PHZ_c0271 or PHZ_c2292
   KEGG R00258

20. L-Alanine:glyoxylate aminotransferase, EC 2.6.1.44
   pyruvate + glycine <=> L-alanine zwitterion + glyoxylate  (intracellular)
   Genes: PHZ_c0271
   KEGG R00369

21. L-alanine:oxaloacetate aminotransferase, EC 2.6.1.12
   pyruvate + L-aspartate(1-) <=> L-alanine zwitterion + oxaloacetate  (intracellular)
   Genes: PHZ_c0271
   KEGG R00400

22. L-Glutamate:ammonia ligase (ADP-forming), EC 6.3.1.2
   H(+) + L-glutamine zwitterion + ADP + phosphate <=> NH4(+) + ATP + L-glutamate  (intracellular)
   Genes: PHZ_c1572
   KEGG R00253

23. (S)-1-pyrroline-5-carboxylate:NAD+ oxidoreductase, EC 1.5.1.-, 1.5.1.12
   2 H2O + (S)-1-pyrroline-5-carboxylate + NAD(+) <=> H(+) + NADH(2-) + L-glutamate  (intracellular)
   Genes: PHZ_c0339
   KEGG R00707

24. (S)-1-pyrroline-5-carboxylate:NADP+ oxidoreductase, EC 1.5.1.12
   2 H2O + (S)-1-pyrroline-5-carboxylate + NADP(+) <=> H(+) + NADPH + L-glutamate  (intracellular)
   Genes: PHZ_c0339
   KEGG R00708

25. L-glutamine:D-fructose-6-phosphate isomerase (deaminating), EC 2.6.1.16
   L-glutamine zwitterion + beta-D-fructofuranose 6-phosphate(2-) <=> 2-ammonio-2-deoxy-D-glucopyranose 6-phosphate(1-) + L-glutamate  (intracellular)
   Genes: PHZ_c2963 or PHZ_c3396
   KEGG R00768

26. L-Glutamine amidohydrolase, EC 1.4.1.13, 1.4.7.1, 3.5.1.2, 3.5.1.38, 4.3.3.6, 6.3.5.4, 6.3.5.5
   H2O + L-glutamine zwitterion <=> NH4(+) + L-glutamate  (intracellular)
   Genes: PHZ_c1572
   KEGG R00256

27. L-Asparagine amidohydrolase, EC 3.5.1.1, 3.5.1.38, 3.5.5.4
   NH4(+) + L-aspartate(1-) <=> L-asparagine zwitterion + H2O  (intracellular)
   Genes: PHZ_c0612
   KEGG R00485

28. Succinate-semialdehyde:NADP+ oxidoreductase, EC 1.2.1.16, 1.2.1.79
   2 H(+) + succinate(2-) + NADPH <=> 4-oxobutanoate + H2O + NADP(+)  (intracellular)
   Genes: PHZ_c1634 or PHZ_c1999
   KEGG R00714

29. L-Citrulline:L-aspartate ligase (AMP-forming), EC 6.3.4.5
   H(+) + diphosphate(3-) + AMP + (N(omega)-L-arginino)succinate(1-) <=> L-citrulline zwitterion + ATP + L-aspartate(1-)  (intracellular)
   Genes: PHZ_c0048
   KEGG R01954

30. 2-(Nomega-L-arginino)succinate arginine-lyase (fumarate-forming), EC 4.3.2.1
   L-argininium(1+) + fumarate(2-) <=> (N(omega)-L-arginino)succinate(1-)  (intracellular)
   Genes: PHZ_c0635
   KEGG R01086

Genes: PHZ_c1539, PHZ_c1019, PHZ_c0407, PHZ_c2580, PHZ_c2588, PHZ_c1321, PHZ_c0612, PHZ_c0164, PHZ_c0165, PHZ_c1977, PHZ_c2913, PHZ_c2608, PHZ_c2292, PHZ_c0048, PHZ_c0635, PHZ_c0271, PHZ_c1634, PHZ_c1999, PHZ_c2434, PHZ_c2888, PHZ_c3498, PHZ_c2000, PHZ_c1572, PHZ_c0339, PHZ_c2963, PHZ_c3396

Subsystem: Alanine, aspartate and glutamate metabolism